Lightreactions in an organism or community that the file does not name
Subsystem of Model Exported from COBRA Toolbox (emilpaulitz/PCM), a genome-scale metabolic model of an organism or community that the file does not name. It holds 29 reactions and 58 genes.

1. ATPase_h, EC 3.6.3.14
   Adenosine 5-diphosphate [chloroplast] + Orthophosphate [chloroplast] + 4 H+, proton [thylakoidLumen] => H2O, water [chloroplast] + Adenosine 5-triphosphate [chloroplast] + 3 H+, proton [chloroplast]

2. ATPase (reversible), EC 3.6.3.14
   H2O, water [chloroplast] + Adenosine 5-triphosphate [chloroplast] + 3 H+, proton [chloroplast] => Adenosine 5-diphosphate [chloroplast] + Orthophosphate [chloroplast] + 4 H+, proton [thylakoidLumen]

3. ATP phosphohydrolase, EC 3.6.1.5, 3.6.1.8, 3.6.1.15, 3.6.1.-, 7.1.2.2
   H2O, water + Adenosine 5-triphosphate + 0.331164 prot_G00088 + 0.324645 prot_G01344 => Adenosine 5-diphosphate + Orthophosphate + H+, proton  (chloroplast)
   Genes: ATCol_0_1G27950 and ATCol_0_5G63150

4. ferredoxin---quinone oxidoreductase (H+-translocating); NDH-1L complex; 7.1.1.10, EC 7.1.1.-
   6 H+, proton [chloroplast] + 2 Reduced ferredoxin [chloroplast] + Plastoquinone-9 [chloroplast] + 3.21265 prot_G00241 [chloroplast] => 4 H+, proton [thylakoidLumen] + 2 Oxidized ferredoxin [chloroplast] + Plastoquinol-9 [chloroplast]
   Genes: ATCol_0_1G22560
   Note: 10.7554/eLife.49305

5. photosystem I, EC 1.97.1.12
   Oxidized ferredoxin + Photon + Reduced plastocyanin + 0.00779213 prot_G00116 + 0.0144818 prot_G00132 + 0.0133628 prot_G00242 + 0.00905254 prot_G00253 + 0.00908125 prot_G00281 + 0.0101866 prot_G00313 + 0.0110078 prot_G00416 + 0.00902096 prot_G00584 + 0.0137037 prot_G01099 + 0.0110085 prot_G01249 + 0.0597409 prot_P56766 + 0.0591982 prot_P56767 + 0.00296727 prot_P56768 + 0.00359532 prot_P56769 + 0.00648722 prot_P62090 => Reduced ferredoxin + Oxidized plastocyanin  (chloroplast)
   Genes: ATCol_0_1G12010 and ATCol_0_1G16970 and ATCol_0_1G36560 and ATCol_0_1G37440 and ATCol_0_1G46640 and ATCol_0_1G49650 and ATCol_0_2G26050 and ATCol_0_2G51010 and ATCol_0_4G24230 and ATCol_0_5G60990 and AtCg00340 and AtCg00350 and AtCg00510 and AtCg00630 and AtCg01060

6. ferredoxin---quinone oxidoreductase (H+-translocating); NDH-1L complex; 7.1.1.10, EC 7.1.1.-
   6 H+, proton [chloroplast] + 2 Reduced ferredoxin [chloroplast] + Plastoquinone-9 [chloroplast] + 4.34848 prot_G01460 [chloroplast] => 4 H+, proton [thylakoidLumen] + 2 Oxidized ferredoxin [chloroplast] + Plastoquinol-9 [chloroplast]
   Genes: ATCol_0_5G41800
   Note: 10.7554/eLife.49305

7. photosystem I, EC 1.97.1.12
   Oxidized ferredoxin + Photon + Reduced plastocyanin + 0.00779213 prot_G00116 + 0.0144818 prot_G00132 + 0.0133628 prot_G00242 + 0.00905254 prot_G00253 + 0.0101866 prot_G00313 + 0.0110078 prot_G00416 + 0.00902096 prot_G00584 + 0.00904034 prot_G00674 + 0.0137037 prot_G01099 + 0.0110085 prot_G01249 + 0.0597409 prot_P56766 + 0.0591982 prot_P56767 + 0.00296727 prot_P56768 + 0.00359532 prot_P56769 + 0.00648722 prot_P62090 => Reduced ferredoxin + Oxidized plastocyanin  (chloroplast)
   Genes: ATCol_0_1G12010 and ATCol_0_1G16970 and ATCol_0_1G36560 and ATCol_0_1G37440 and ATCol_0_1G49650 and ATCol_0_2G26050 and ATCol_0_2G51010 and ATCol_0_3G24690 and ATCol_0_4G24230 and ATCol_0_5G60990 and AtCg00340 and AtCg00350 and AtCg00510 and AtCg00630 and AtCg01060

8. ferredoxin---quinone oxidoreductase (H+-translocating); NDH-1L complex; 7.1.1.10, EC 7.1.1.-
   6 H+, proton [chloroplast] + 2 Reduced ferredoxin [chloroplast] + Plastoquinone-9 [chloroplast] + 7.74289 prot_G01337 [chloroplast] => 4 H+, proton [thylakoidLumen] + 2 Oxidized ferredoxin [chloroplast] + Plastoquinol-9 [chloroplast]
   Genes: ATCol_0_5G55520
   Note: 10.7554/eLife.49305

9. photosystem I, EC 1.97.1.12
   Oxidized ferredoxin + Photon + Reduced plastocyanin + 0.00779213 prot_G00116 + 0.0144818 prot_G00132 + 0.0133628 prot_G00242 + 0.00905254 prot_G00253 + 0.00908125 prot_G00281 + 0.0101866 prot_G00313 + 0.0110078 prot_G00416 + 0.00888745 prot_G01074 + 0.0137037 prot_G01099 + 0.0110085 prot_G01249 + 0.0597409 prot_P56766 + 0.0591982 prot_P56767 + 0.00296727 prot_P56768 + 0.00359532 prot_P56769 + 0.00648722 prot_P62090 => Reduced ferredoxin + Oxidized plastocyanin  (chloroplast)
   Genes: ATCol_0_1G12010 and ATCol_0_1G16970 and ATCol_0_1G36560 and ATCol_0_1G37440 and ATCol_0_1G46640 and ATCol_0_1G49650 and ATCol_0_2G51010 and ATCol_0_4G24230 and ATCol_0_4G40080 and ATCol_0_5G60990 and AtCg00340 and AtCg00350 and AtCg00510 and AtCg00630 and AtCg01060

10. ferredoxin---quinone oxidoreductase (H+-translocating); NDH-1L complex; 7.1.1.10, EC 7.1.1.-
   6 H+, proton [chloroplast] + 2 Reduced ferredoxin [chloroplast] + Plastoquinone-9 [chloroplast] + 8.33939 prot_G00205 [chloroplast] => 4 H+, proton [thylakoidLumen] + 2 Oxidized ferredoxin [chloroplast] + Plastoquinol-9 [chloroplast]
   Genes: ATCol_0_1G24350
   Note: 10.7554/eLife.49305

11. photosystem I, EC 1.97.1.12
   Oxidized ferredoxin + Photon + Reduced plastocyanin + 0.00779213 prot_G00116 + 0.0144818 prot_G00132 + 0.00905254 prot_G00253 + 0.00908125 prot_G00281 + 0.0101866 prot_G00313 + 0.0110078 prot_G00416 + 0.00902096 prot_G00584 + 0.01352 prot_G01049 + 0.0137037 prot_G01099 + 0.0110085 prot_G01249 + 0.0597409 prot_P56766 + 0.0591982 prot_P56767 + 0.00296727 prot_P56768 + 0.00359532 prot_P56769 + 0.00648722 prot_P62090 => Reduced ferredoxin + Oxidized plastocyanin  (chloroplast)
   Genes: ATCol_0_1G16970 and ATCol_0_1G36560 and ATCol_0_1G37440 and ATCol_0_1G46640 and ATCol_0_1G49650 and ATCol_0_2G26050 and ATCol_0_2G51010 and ATCol_0_4G17650 and ATCol_0_4G24230 and ATCol_0_5G60990 and AtCg00340 and AtCg00350 and AtCg00510 and AtCg00630 and AtCg01060

12. ferredoxin---quinone oxidoreductase (H+-translocating); NDH-1L complex; 7.1.1.10, EC 7.1.1.-
   6 H+, proton [chloroplast] + 2 Reduced ferredoxin [chloroplast] + Plastoquinone-9 [chloroplast] + 2.27888 prot_G00207 [chloroplast] => 4 H+, proton [thylakoidLumen] + 2 Oxidized ferredoxin [chloroplast] + Plastoquinol-9 [chloroplast]
   Genes: ATCol_0_1G26840
   Note: 10.7554/eLife.49305

13. photosystem I, EC 1.97.1.12
   Oxidized ferredoxin + Photon + Reduced plastocyanin + 0.00779213 prot_G00116 + 0.0144818 prot_G00132 + 0.0133628 prot_G00242 + 0.00905254 prot_G00253 + 0.0101866 prot_G00313 + 0.0110078 prot_G00416 + 0.00904034 prot_G00674 + 0.00888745 prot_G01074 + 0.0137037 prot_G01099 + 0.0110085 prot_G01249 + 0.0597409 prot_P56766 + 0.0591982 prot_P56767 + 0.00296727 prot_P56768 + 0.00359532 prot_P56769 + 0.00648722 prot_P62090 => Reduced ferredoxin + Oxidized plastocyanin  (chloroplast)
   Genes: ATCol_0_1G12010 and ATCol_0_1G16970 and ATCol_0_1G36560 and ATCol_0_1G37440 and ATCol_0_1G49650 and ATCol_0_2G51010 and ATCol_0_3G24690 and ATCol_0_4G24230 and ATCol_0_4G40080 and ATCol_0_5G60990 and AtCg00340 and AtCg00350 and AtCg00510 and AtCg00630 and AtCg01060

14. ferredoxin---quinone oxidoreductase (H+-translocating); NDH-1L complex; 7.1.1.10, EC 7.1.1.-
   6 H+, proton [chloroplast] + 2 Reduced ferredoxin [chloroplast] + Plastoquinone-9 [chloroplast] + 803.255 prot_G00317 [chloroplast] => 4 H+, proton [thylakoidLumen] + 2 Oxidized ferredoxin [chloroplast] + Plastoquinol-9 [chloroplast]
   Genes: ATCol_0_1G61890
   Note: 10.7554/eLife.49305

15. photosystem I, EC 1.97.1.12
   Oxidized ferredoxin + Photon + Reduced plastocyanin + 0.00779213 prot_G00116 + 0.0144818 prot_G00132 + 0.00905254 prot_G00253 + 0.0101866 prot_G00313 + 0.0110078 prot_G00416 + 0.00902096 prot_G00584 + 0.00904034 prot_G00674 + 0.01352 prot_G01049 + 0.0137037 prot_G01099 + 0.0110085 prot_G01249 + 0.0597409 prot_P56766 + 0.0591982 prot_P56767 + 0.00296727 prot_P56768 + 0.00359532 prot_P56769 + 0.00648722 prot_P62090 => Reduced ferredoxin + Oxidized plastocyanin  (chloroplast)
   Genes: ATCol_0_1G16970 and ATCol_0_1G36560 and ATCol_0_1G37440 and ATCol_0_1G49650 and ATCol_0_2G26050 and ATCol_0_2G51010 and ATCol_0_3G24690 and ATCol_0_4G17650 and ATCol_0_4G24230 and ATCol_0_5G60990 and AtCg00340 and AtCg00350 and AtCg00510 and AtCg00630 and AtCg01060

16. ferredoxin---quinone oxidoreductase (H+-translocating); NDH-1L complex; 7.1.1.10, EC 7.1.1.-
   6 H+, proton [chloroplast] + 2 Reduced ferredoxin [chloroplast] + Plastoquinone-9 [chloroplast] + 95.7974 prot_G00438 [chloroplast] => 4 H+, proton [thylakoidLumen] + 2 Oxidized ferredoxin [chloroplast] + Plastoquinol-9 [chloroplast]
   Genes: ATCol_0_2G43870
   Note: 10.7554/eLife.49305

17. photosystem I, EC 1.97.1.12
   Oxidized ferredoxin + Photon + Reduced plastocyanin + 0.00779213 prot_G00116 + 0.0144818 prot_G00132 + 0.00905254 prot_G00253 + 0.00908125 prot_G00281 + 0.0101866 prot_G00313 + 0.0110078 prot_G00416 + 0.01352 prot_G01049 + 0.00888745 prot_G01074 + 0.0137037 prot_G01099 + 0.0110085 prot_G01249 + 0.0597409 prot_P56766 + 0.0591982 prot_P56767 + 0.00296727 prot_P56768 + 0.00359532 prot_P56769 + 0.00648722 prot_P62090 => Reduced ferredoxin + Oxidized plastocyanin  (chloroplast)
   Genes: ATCol_0_1G16970 and ATCol_0_1G36560 and ATCol_0_1G37440 and ATCol_0_1G46640 and ATCol_0_1G49650 and ATCol_0_2G51010 and ATCol_0_4G17650 and ATCol_0_4G24230 and ATCol_0_4G40080 and ATCol_0_5G60990 and AtCg00340 and AtCg00350 and AtCg00510 and AtCg00630 and AtCg01060

18. ferredoxin---quinone oxidoreductase (H+-translocating); NDH-1L complex; 7.1.1.10, EC 7.1.1.-
   6 H+, proton [chloroplast] + 2 Reduced ferredoxin [chloroplast] + Plastoquinone-9 [chloroplast] + 3.88277 prot_G00838 [chloroplast] => 4 H+, proton [thylakoidLumen] + 2 Oxidized ferredoxin [chloroplast] + Plastoquinol-9 [chloroplast]
   Genes: ATCol_0_3G10480
   Note: 10.7554/eLife.49305

19. photosystem I, EC 1.97.1.12
   Oxidized ferredoxin + Photon + Reduced plastocyanin + 0.00779213 prot_G00116 + 0.0144818 prot_G00132 + 0.00905254 prot_G00253 + 0.0101866 prot_G00313 + 0.0110078 prot_G00416 + 0.00904034 prot_G00674 + 0.01352 prot_G01049 + 0.00888745 prot_G01074 + 0.0137037 prot_G01099 + 0.0110085 prot_G01249 + 0.0597409 prot_P56766 + 0.0591982 prot_P56767 + 0.00296727 prot_P56768 + 0.00359532 prot_P56769 + 0.00648722 prot_P62090 => Reduced ferredoxin + Oxidized plastocyanin  (chloroplast)
   Genes: ATCol_0_1G16970 and ATCol_0_1G36560 and ATCol_0_1G37440 and ATCol_0_1G49650 and ATCol_0_2G51010 and ATCol_0_3G24690 and ATCol_0_4G17650 and ATCol_0_4G24230 and ATCol_0_4G40080 and ATCol_0_5G60990 and AtCg00340 and AtCg00350 and AtCg00510 and AtCg00630 and AtCg01060

20. ferredoxin---quinone oxidoreductase (H+-translocating); NDH-1L complex; 7.1.1.10, EC 7.1.1.-
   6 H+, proton [chloroplast] + 2 Reduced ferredoxin [chloroplast] + Plastoquinone-9 [chloroplast] + 0.182257 prot_G00809 [chloroplast] => 4 H+, proton [thylakoidLumen] + 2 Oxidized ferredoxin [chloroplast] + Plastoquinol-9 [chloroplast]
   Genes: ATCol_0_3G24800
   Note: 10.7554/eLife.49305

21. Ferredoxin:NADP+ oxidoreductase (reversible), EC 1.18.1.2
   Nicotinamide adenine dinucleotide phosphate - reduced + 2 Oxidized ferredoxin + 0.127756 prot_G00088 + 0.125241 prot_G01344 => Nicotinamide adenine dinucleotide phosphate + H+, proton + 2 Reduced ferredoxin  (chloroplast)
   Genes: ATCol_0_1G27950 and ATCol_0_5G63150

22. ferredoxin---quinone oxidoreductase (H+-translocating); NDH-1L complex; 7.1.1.10, EC 7.1.1.-
   6 H+, proton [chloroplast] + 2 Reduced ferredoxin [chloroplast] + Plastoquinone-9 [chloroplast] + 13.7115 prot_G00927 [chloroplast] => 4 H+, proton [thylakoidLumen] + 2 Oxidized ferredoxin [chloroplast] + Plastoquinol-9 [chloroplast]
   Genes: ATCol_0_4G48820
   Note: 10.7554/eLife.49305

23. Plastoquinol:oxidized-plastocyanin oxidoreductase, EC 7.1.1.6
   2 H+, proton [chloroplast] + 2 Oxidized plastocyanin [chloroplast] + Plastoquinol-9 [chloroplast] + 0.639105 prot_G01103 [chloroplast] => 4 H+, proton [thylakoidLumen] + 2 Reduced plastocyanin [chloroplast] + Plastoquinone-9 [chloroplast]
   Genes: ATCol_0_4G18160

24. ferredoxin---quinone oxidoreductase (H+-translocating); NDH-1L complex; 7.1.1.10, EC 7.1.1.-
   6 H+, proton [chloroplast] + 2 Reduced ferredoxin [chloroplast] + Plastoquinone-9 [chloroplast] + 0.0673891 prot_G01470 [chloroplast] => 4 H+, proton [thylakoidLumen] + 2 Oxidized ferredoxin [chloroplast] + Plastoquinol-9 [chloroplast]
   Genes: ATCol_0_5G20460
   Note: 10.7554/eLife.49305

25. photosystem II, EC 1.10.3.9
   2 H2O, water [chloroplast] + 4 H+, proton [chloroplast] + 4 Photon [chloroplast] + 2 Plastoquinone-9 [chloroplast] + 0.00585607 prot_G00057 [chloroplast] + 0.00851752 prot_G00123 [chloroplast] + 0.00847227 prot_G00156 [chloroplast] + 0.0043989 prot_G00216 [chloroplast] + 0.00354605 prot_G00452 [chloroplast] + 0.00411388 prot_G00464 [chloroplast] + 0.00334461 prot_G00782 [chloroplast] + 0.0105954 prot_G00891 [chloroplast] + 0.00747528 prot_G01100 [chloroplast] + 0.0144323 prot_P56761 [chloroplast] + 0.0204497 prot_P56777 [chloroplast] + 0.0189283 prot_P56778 [chloroplast] + 0.00342562 prot_P56779 [chloroplast] + 0.00281071 prot_P56780 [chloroplast] + 0.00150243 prot_P56781 [chloroplast] + 0.0025454 prot_P56782 [chloroplast] + 0.00239724 prot_P56790 [chloroplast] + 0.00163125 prot_P60129 [chloroplast] + 0.00139477 prot_P61839 [chloroplast] + 0.00161446 prot_P62095 [chloroplast] + 0.00152104 prot_P62100 [chloroplast] + 0.00138054 prot_P62109 [chloroplast] + 0.00172321 prot_P62113 [chloroplast] + 0.0142094 prot_P83755 [chloroplast] => O2, oxygen [chloroplast] + 4 H+, proton [thylakoidLumen] + 2 Plastoquinol-9 [chloroplast]
   Genes: ATCol_0_1G15370 and ATCol_0_1G41970 and ATCol_0_1G59070 and ATCol_0_1G69530 and ATCol_0_2G19300 and ATCol_0_2G35390 and ATCol_0_3G29460 and ATCol_0_3G45050 and ATCol_0_4G19470 and AtCg00020 and AtCg00070 and AtCg00080 and AtCg00220 and AtCg00270 and AtCg00280 and AtCg00300 and AtCg00550 and AtCg00560 and AtCg00570 and AtCg00580 and AtCg00680 and AtCg00690 and AtCg00700 and AtCg00710

26. photosystem II, EC 1.10.3.9
   2 H2O, water [chloroplast] + 4 H+, proton [chloroplast] + 4 Photon [chloroplast] + 2 Plastoquinone-9 [chloroplast] + 0.00585607 prot_G00057 [chloroplast] + 0.00851752 prot_G00123 [chloroplast] + 0.00847227 prot_G00156 [chloroplast] + 0.0043989 prot_G00216 [chloroplast] + 0.00354605 prot_G00452 [chloroplast] + 0.00411388 prot_G00464 [chloroplast] + 0.00334461 prot_G00782 [chloroplast] + 0.0105954 prot_G00891 [chloroplast] + 0.00721216 prot_G01043 [chloroplast] + 0.0144323 prot_P56761 [chloroplast] + 0.0204497 prot_P56777 [chloroplast] + 0.0189283 prot_P56778 [chloroplast] + 0.00342562 prot_P56779 [chloroplast] + 0.00281071 prot_P56780 [chloroplast] + 0.00150243 prot_P56781 [chloroplast] + 0.0025454 prot_P56782 [chloroplast] + 0.00239724 prot_P56790 [chloroplast] + 0.00163125 prot_P60129 [chloroplast] + 0.00139477 prot_P61839 [chloroplast] + 0.00161446 prot_P62095 [chloroplast] + 0.00152104 prot_P62100 [chloroplast] + 0.00138054 prot_P62109 [chloroplast] + 0.00172321 prot_P62113 [chloroplast] + 0.0142094 prot_P83755 [chloroplast] => O2, oxygen [chloroplast] + 4 H+, proton [thylakoidLumen] + 2 Plastoquinol-9 [chloroplast]
   Genes: ATCol_0_1G15370 and ATCol_0_1G41970 and ATCol_0_1G59070 and ATCol_0_1G69530 and ATCol_0_2G19300 and ATCol_0_2G35390 and ATCol_0_3G29460 and ATCol_0_3G45050 and ATCol_0_4G32690 and AtCg00020 and AtCg00070 and AtCg00080 and AtCg00220 and AtCg00270 and AtCg00280 and AtCg00300 and AtCg00550 and AtCg00560 and AtCg00570 and AtCg00580 and AtCg00680 and AtCg00690 and AtCg00700 and AtCg00710

27. photosystem II, EC 1.10.3.9
   2 H2O, water [chloroplast] + 4 H+, proton [chloroplast] + 4 Photon [chloroplast] + 2 Plastoquinone-9 [chloroplast] + 0.00585607 prot_G00057 [chloroplast] + 0.00851752 prot_G00123 [chloroplast] + 0.00847227 prot_G00156 [chloroplast] + 0.0043989 prot_G00216 [chloroplast] + 0.00354605 prot_G00452 [chloroplast] + 0.00411388 prot_G00464 [chloroplast] + 0.00334461 prot_G00782 [chloroplast] + 0.00747528 prot_G01100 [chloroplast] + 0.0106338 prot_G01307 [chloroplast] + 0.0144323 prot_P56761 [chloroplast] + 0.0204497 prot_P56777 [chloroplast] + 0.0189283 prot_P56778 [chloroplast] + 0.00342562 prot_P56779 [chloroplast] + 0.00281071 prot_P56780 [chloroplast] + 0.00150243 prot_P56781 [chloroplast] + 0.0025454 prot_P56782 [chloroplast] + 0.00239724 prot_P56790 [chloroplast] + 0.00163125 prot_P60129 [chloroplast] + 0.00139477 prot_P61839 [chloroplast] + 0.00161446 prot_P62095 [chloroplast] + 0.00152104 prot_P62100 [chloroplast] + 0.00138054 prot_P62109 [chloroplast] + 0.00172321 prot_P62113 [chloroplast] + 0.0142094 prot_P83755 [chloroplast] => O2, oxygen [chloroplast] + 4 H+, proton [thylakoidLumen] + 2 Plastoquinol-9 [chloroplast]
   Genes: ATCol_0_1G15370 and ATCol_0_1G41970 and ATCol_0_1G59070 and ATCol_0_1G69530 and ATCol_0_2G19300 and ATCol_0_2G35390 and ATCol_0_3G29460 and ATCol_0_4G19470 and ATCol_0_5G63490 and AtCg00020 and AtCg00070 and AtCg00080 and AtCg00220 and AtCg00270 and AtCg00280 and AtCg00300 and AtCg00550 and AtCg00560 and AtCg00570 and AtCg00580 and AtCg00680 and AtCg00690 and AtCg00700 and AtCg00710

28. photosystem II, EC 1.10.3.9
   2 H2O, water [chloroplast] + 4 H+, proton [chloroplast] + 4 Photon [chloroplast] + 2 Plastoquinone-9 [chloroplast] + 0.00585607 prot_G00057 [chloroplast] + 0.00851752 prot_G00123 [chloroplast] + 0.00847227 prot_G00156 [chloroplast] + 0.0043989 prot_G00216 [chloroplast] + 0.00354605 prot_G00452 [chloroplast] + 0.00411388 prot_G00464 [chloroplast] + 0.00334461 prot_G00782 [chloroplast] + 0.00721216 prot_G01043 [chloroplast] + 0.0106338 prot_G01307 [chloroplast] + 0.0144323 prot_P56761 [chloroplast] + 0.0204497 prot_P56777 [chloroplast] + 0.0189283 prot_P56778 [chloroplast] + 0.00342562 prot_P56779 [chloroplast] + 0.00281071 prot_P56780 [chloroplast] + 0.00150243 prot_P56781 [chloroplast] + 0.0025454 prot_P56782 [chloroplast] + 0.00239724 prot_P56790 [chloroplast] + 0.00163125 prot_P60129 [chloroplast] + 0.00139477 prot_P61839 [chloroplast] + 0.00161446 prot_P62095 [chloroplast] + 0.00152104 prot_P62100 [chloroplast] + 0.00138054 prot_P62109 [chloroplast] + 0.00172321 prot_P62113 [chloroplast] + 0.0142094 prot_P83755 [chloroplast] => O2, oxygen [chloroplast] + 4 H+, proton [thylakoidLumen] + 2 Plastoquinol-9 [chloroplast]
   Genes: ATCol_0_1G15370 and ATCol_0_1G41970 and ATCol_0_1G59070 and ATCol_0_1G69530 and ATCol_0_2G19300 and ATCol_0_2G35390 and ATCol_0_3G29460 and ATCol_0_4G32690 and ATCol_0_5G63490 and AtCg00020 and AtCg00070 and AtCg00080 and AtCg00220 and AtCg00270 and AtCg00280 and AtCg00300 and AtCg00550 and AtCg00560 and AtCg00570 and AtCg00580 and AtCg00680 and AtCg00690 and AtCg00700 and AtCg00710

29. Ferredoxin:NADP+ oxidoreductase, EC 1.18.1.2
   Nicotinamide adenine dinucleotide phosphate + H+, proton + 2 Reduced ferredoxin + 0.0159694 prot_G00088 + 0.0156551 prot_G01344 => Nicotinamide adenine dinucleotide phosphate - reduced + 2 Oxidized ferredoxin  (chloroplast)
   Genes: ATCol_0_1G27950 and ATCol_0_5G63150

Genes: ATCol_0_1G22560, ATCol_0_5G41800, ATCol_0_5G55520, ATCol_0_1G24350, ATCol_0_1G26840, ATCol_0_1G61890, ATCol_0_2G43870, ATCol_0_3G10480, ATCol_0_3G24800, ATCol_0_4G48820, ATCol_0_5G20460, ATCol_0_1G27950, ATCol_0_5G63150, ATCol_0_1G15370, ATCol_0_1G41970, ATCol_0_1G59070, ATCol_0_1G69530, ATCol_0_2G19300, ATCol_0_2G35390, ATCol_0_3G29460, ATCol_0_3G45050, ATCol_0_4G19470, AtCg00020, AtCg00070, AtCg00080, AtCg00220, AtCg00270, AtCg00280, AtCg00300, AtCg00550, AtCg00560, AtCg00570, AtCg00580, AtCg00680, AtCg00690, AtCg00700, AtCg00710, ATCol_0_4G32690, ATCol_0_5G63490, ATCol_0_1G12010, ATCol_0_1G16970, ATCol_0_1G36560, ATCol_0_1G37440, ATCol_0_1G46640, ATCol_0_1G49650, ATCol_0_2G26050, ATCol_0_2G51010, ATCol_0_4G24230, ATCol_0_5G60990, AtCg00340, AtCg00350, AtCg00510, AtCg00630, AtCg01060, ATCol_0_3G24690, ATCol_0_4G40080, ATCol_0_4G17650, ATCol_0_4G18160